One subsystem of 28449.59 (emmamglass/PATHGENN), a genome-scale metabolic model of Neisseria subflava: 3 reactions and 4 genes.
The model file names no subsystems; reactions are grouped by the subsystem or pathway that their identifiers have in BiGG, VMH, KEGG or MetaCyc, so a group may be only a fragment of its pathway.
Gene identifiers with a prefix, such as nfv:FAH67_06175, appear to be sequence matches in KEGG and can belong to other species.

1. Retinol Dehydrogenase, EC 1.1.1.1, 1.1.1.105
   Retinol + NAD <=> Retinal + NADH + H+  (cytosol)
   Genes: nfv:FAH67_06175 or std:SPPN_10495 or nmt:NMV_1092

2. Retinol: Nadp+ Oxidoreductase, EC 1.1.1.-, 1.1.1.300
   NADP + Retinol <=> NADPH + H+ + Retinal  (cytosol)
   Genes: evi:Echvi_3364

3. rxn11894, EC 1.1.1.-
   9-cis-Retinol + NADP <=> 9-cis-Retinal + NADPH + H+  (cytosol)
   Genes: evi:Echvi_3364

Genes: nfv:FAH67_06175, std:SPPN_10495, nmt:NMV_1092, evi:Echvi_3364

Subsystem: Retinol metabolism